AGORA2 Streptococcus pneumoniae EU NP02, a genome-scale metabolic model of Streptococcus pneumoniae EU NP02: subsystems with one or two reactions

Benzoate degradation
1. 4-oxalocrotonate tautomerase, EC 5.3.2.6
   2-Hydroxymuconate ⇌ 4-Oxalocrotonate  (cytosol)
   Genes: CN67_RS09720

Fatty acid oxidation
1. Acetyl Coenzyme A Acp Transacylase, EC 2.3.1.38
   acyl carrier protein + Acetyl-CoA ⇌ Acetyl-ACP + Coenzyme A  (cytosol)
   Genes: CN67_RS05175 and CN67_RS05150
2. Malonyl Coenzyme A-Acp Transacylase, EC 2.3.1.85
   acyl carrier protein + Malonyl-CoA ⇌ Coenzyme A + Malonyl-[acyl-carrier protein]  (cytosol)
   Genes: CN67_RS05165

Nucleotide salvage pathway
1. Adenine Phosphoribosyltransferase, EC 2.4.2.7, 2.4.2.8
   Adenine + 5-Phospho-alpha-D-ribose 1-diphosphate → AMP + Diphosphate  (cytosol)
   Genes: CN67_RS08100
2. uracil phosphoribosyltransferase, EC 2.4.2.9
   5-Phospho-alpha-D-ribose 1-diphosphate + uracil → Diphosphate + UMP  (cytosol)
   Genes: CN67_RS10800 and (CN67_RS10800 or CN67_RS06560)

Ascorbate and aldarate metabolism
1. L-ascorbate 6-phosphate lactonase, EC 3.1.1.-
   L-ascorbate-6-phosphate + Water → 3-keto-L-gulonate-6-phosphate + proton  (cytosol)
   Genes: CN67_RS12640

Biotin metabolism
1. biotin-carboxyl-carrier-protein:carbon-dioxide ligase (ADP-forming)
   Holocarboxylase (biotin covalent bound to Lys residue of apoC) + ATP + Bicarbonate → ADP + Carboxybiotin-carboxyl-carrier protein + proton + hydrogenphosphate  (cytosol)
   Genes: CN67_RS05190 and CN67_RS11765 and unknown gene and CN67_RS05180

Citric acid cycle
1. fumarate reductase, EC 1.3.99.1
   Fumarate + Menaquinol 8 → Menaquinone 8 + Succinate  (cytosol)
2. fumarate reductase, EC 1.3.99.1
   2-Demethylmenaquinol 8 + Fumarate → 2-Demethylmenaquinone 8 + Succinate  (cytosol)

Nucleotide sugar metabolism
1. Glucose-1-Phosphate Thymidylyltransferase, EC 2.7.7.24
   dTTP + D-Glucose 1-phosphate + proton → dTDP-glucose(2-) + Diphosphate  (cytosol)
   Genes: CN67_RS04920
2. DTDPglucose 4, 6-Dehydratase, EC 4.2.1.46
   dTDP-glucose(2-) → dTDP-4-dehydro-6-deoxy-alpha-D-glucose(2-) + Water  (cytosol)
   Genes: CN67_RS04930

Lipopolysaccharide biosynthesis
1. Glucosyltransferase IV, reversible, EC 2.4.1.-
   hydrogenphosphate + Sucrose ⇌ D-Fructose + D-Glucose 1-phosphate  (cytosol)
   Genes: CN67_RS11730
2. dTDP-4-dehydrorhamnose reductase, reversible, EC 1.1.1.133
   dTDP-4-dehydro-6-deoxy-L-mannose(2-) + proton + Nicotinamide adenine dinucleotide phosphate - reduced ⇌ dTDP-L-rhamnose + Nicotinamide adenine dinucleotide phosphate  (cytosol)
   Genes: CN67_RS04935

tRNA Charging
1. glutamyl-tRNA reductase, EC 1.2.1.70
   L-Glutamyl-tRNA(Glu) + proton + Nicotinamide adenine dinucleotide phosphate - reduced → L-Glutamate 1-semialdehyde + Nicotinamide adenine dinucleotide phosphate + tRNA (Glu)  (cytosol)
2. Glutamyl-tRNA synthetase, EC 6.1.1.17
   ATP + L-glutamate + tRNA (Glu) → AMP + L-Glutamyl-tRNA(Glu) + Diphosphate  (cytosol)
   Genes: CN67_RS12905

Miscellaneous
1. Carboxylic Acid Dissociation, EC 4.2.1.1
   Carbon dioxide + Water ⇌ proton + Bicarbonate  (cytosol)
   Genes: CN67_RS03365

Biosynthesis of siderophore group nonribosomal peptides
1. isochorismatase, EC 3.3.2.1
   Water + Isochorismate → 2,3-Dihydro-2,3-dihydroxybenzoate + Pyruvate  (cytosol)
   Genes: CN67_RS07320

Glyoxylate and dicarboxylate metabolism
1. Phosphoglycolate Phosphatase, EC 3.1.3.18
   2-phosphonatoglycolate(3-) + Water → glycolate + hydrogenphosphate  (cytosol)
   Genes: CN67_RS03755

Oxidative phosphorylation
1. Inorganic Diphosphatase, EC 3.6.1.1
   Water + Diphosphate → proton + 2 hydrogenphosphate  (cytosol)
   Genes: CN67_RS08325

Lipoate metabolism
1. RE1944, EC 2.3.1.65
   ATP + Lipoate ⇌ lipoyl-AMP(1-) + Diphosphate  (cytosol)
   Genes: CN67_RS10285

ROS detoxification
1. Superoxide Dismutase, EC 1.15.1.1
   2 proton + 2 superoxide → Hydrogen peroxide + O2  (cytosol)
   Genes: CN67_RS06650
2. hydrogen peroxide reductase (thioredoxin), EC 1.11.1.7
   Hydrogen peroxide + Reduced thioredoxin → 2 Water + Oxidized thioredoxin  (cytosol)
   Genes: CN67_RS07260

Others
1. Peptide-methionine thioredoxin-disulfide S-oxidoreductase
   Water + Peptide-L-methionine + Oxidized thioredoxin ⇌ Peptide-L-methionine (R)-S-oxide + Reduced thioredoxin  (cytosol)
   Genes: CN67_RS11145 or CN67_RS06195

Sulfur metabolism
1. Thioredoxin reductase (EC 1.8.1.9)
   proton + Nicotinamide adenine dinucleotide phosphate - reduced + Oxidized thioredoxin ⇌ Nicotinamide adenine dinucleotide phosphate + Reduced thioredoxin  (cytosol)
   Genes: CN67_RS08170 or CN67_RS11590

Methane metabolism
1. D-Xylulose-5-phosphate:formaldehyde glycolaldehydetransferase
   formaldehyde + D-xylulose 5-phosphate(2-) ⇌ glycerone + Glyceraldehyde 3-phosphate  (cytosol)

Unassigned
1. ATP:(R)-Glycerate 3-Phosphotransferase Ec:2.7.1.31
   ATP + D-glycerate → 3-Phospho-D-glycerate + ADP + proton  (cytosol)
   Genes: CN67_RS04165 or CN67_RS05765 or CN67_RS10215